Oxidative phosphorylation - Mycobacterium tuberculosis KZN 1435
KEGG pathway mtb00190
Organism: Mycobacterium tuberculosis KZN 1435 (Prokaryotes > Bacteria > Actinomycetota > Mycobacterium)
The steps and any description are KEGG's general ones. This genome's genes are matched to them by orthology.
Class: Metabolism > Energy metabolism

[Reactions]
* Succinate + Quinone => Fumarate + Hydroquinone. Quinone + Succinate <=> Hydroquinone + Fumarate (R02164, EC 1.3.5.1). Catalysed by succinate dehydrogenase flavoprotein subunit: TBMG_00250, TBMG_03367; succinate dehydrogenase iron-sulfur subunit: TBMG_00249, TBMG_03368; succinate dehydrogenase cytochrome b subunit: TBMG_03365; succinate dehydrogenase membrane anchor subunit: TBMG_03366; succinate dehydrogenase flavoprotein subunit: TBMG_02426; succinate dehydrogenase iron-sulfur subunit: TBMG_02425; succinate dehydrogenase subunit C: TBMG_02424; succinate dehydrogenase subunit D: TBMG_02423.
* Ubiquinone + NADH + H+ => Ubiquinol + NAD+. Ubiquinone + NADH + H+ + 4 H+ <=> Ubiquinol + NAD+ + 4 H+ (R11945, EC 7.1.1.2). Catalysed by NADH-quinone oxidoreductase subunit A: TBMG_03188; NADH-quinone oxidoreductase subunit B: TBMG_03189; NADH-quinone oxidoreductase subunit C: TBMG_03190; NADH-quinone oxidoreductase subunit D: TBMG_03191; NADH-quinone oxidoreductase subunit E: TBMG_03192; NADH-quinone oxidoreductase subunit F: TBMG_03193; NADH-quinone oxidoreductase subunit G: TBMG_03194; NADH-quinone oxidoreductase subunit H: TBMG_03195; NADH-quinone oxidoreductase subunit I: TBMG_03196; NADH-quinone oxidoreductase subunit J: TBMG_03197; NADH-quinone oxidoreductase subunit K: TBMG_03198; NADH-quinone oxidoreductase subunit L: TBMG_03199; NADH-quinone oxidoreductase subunit M: TBMG_03200; NADH-quinone oxidoreductase subunit N: TBMG_03201.

[Other genes on the map]
* TBMG_00392: membrane NADH dehydrogenase ndhA [K03885; EC 1.6.5.9]
* TBMG_02140: NADH dehydrogenase ndh [K03885; EC 1.6.5.9]
* TBMG_02182: dehydrogenase [K03885; EC 1.6.5.9]
* TBMG_01786: Rieske iron-sulfur protein qcrA [K03890; EC 7.1.1.8]
* TBMG_01785: ubiquinol-cytochrome C reductase qcrB cytochrome B subunit [K03891; EC 7.1.1.8]
* TBMG_01787: ubiquinol-cytochrome C reductase qcrC cytochrome C subunit [K03889; EC 7.1.1.8]
* TBMG_04063: cytochrome C oxidase assembly factor ctaB [K02257; EC 2.5.1.141]
* TBMG_01782: conserved membrane protein [K27109; EC 7.1.1.9]
* TBMG_01788: cytochrome C oxidase subunit III ctaE [K02276; EC 7.1.1.9]
* TBMG_00926: cytochrome C oxidase polypeptide I ctaD [K02274; EC 7.1.1.9]
* TBMG_01781: transmembrane cytochrome C oxidase subunit II ctaC [K02275; EC 7.1.1.9]
* TBMG_02526: antibiotic-transport membrane ABC transporter [K02259; EC 1.17.99.9]
* TBMG_02371: membrane cytochrome D ubiquinol oxidase subunit I cydA [K00425; EC 7.1.1.7]
* TBMG_02372: membrane cytochrome D ubiquinol oxidase subunit II cydB [K00426; EC 7.1.1.7]
* TBMG_02672: ATP synthase subunit alpha atpA [K02111; EC 7.1.2.2, 7.2.2.1]
* TBMG_02670: ATP synthase subunit beta atpD [K02112; EC 7.1.2.2, 7.2.2.1]
* TBMG_02671: ATP synthase subunit gamma atpG [K02115]
* TBMG_02673: ATP synthase subunit delta atpH [K02109, K02113]
* TBMG_02669: ATP synthase subunit epsilon atpC [K02114]
* TBMG_02676: ATP synthase subunit A atpB [K02108]
* TBMG_02674: ATP synthase subunit B atpF [K02109]
* TBMG_02675: ATP synthase subunit C atpE [K02110]
* TBMG_03665: inorganic pyrophosphatase ppa [K01507; EC 3.6.1.1]
* TBMG_00985: polyphosphate kinase ppk [K00937; EC 2.7.4.1]
* TBMG_03280: transcriptional regulator pvdS [K22468; EC 2.7.4.34]

[Compounds on the reference map, across all species]
H2O; ATP; NAD+; NADH; Oxygen; ADP; Orthophosphate; Diphosphate; Succinate; H+; Fumarate; Triphosphate

[Modules complete in this genome]
* Fumarate reductase, prokaryotes (M00150)
* NADH:quinone oxidoreductase, prokaryotes (M00144)
* Succinate dehydrogenase, prokaryotes (M00149)
* Cytochrome bc1 complex respiratory unit (M00151)
* Cytochrome c oxidase, prokaryotes (M00155)
* F-type ATPase, prokaryotes and chloroplasts (M00157)
